Path2Models BMID000000142622: Glucosinolate biosynthesis
Organism: Mycobacterium tuberculosis RGTB423
3 reactions and 2 genes.
The model assigns no subsystems; reactions are grouped by the KEGG pathway of their KEGG reaction, so a group may be only a fragment of its pathway. Arrows are two-way because the pipeline did not curate directions.

1. L-Valine:2-oxoglutarate aminotransferase (MNXR32586_i), EC 2.6.1.42, 2.6.1.6
   3-methyl-2-oxobutanoate + L-glutamate <=> L-valine zwitterion + 2-oxoglutarate  (intracellular)
   Genes: MRGA423_13745 or MRGA423_02120

2. L-Isoleucine:2-oxoglutarate aminotransferase (MNXR31743_i), EC 2.6.1.42, 2.6.1.67
   2-oxoglutarate + L-isoleucine zwitterion <=> (S)-3-methyl-2-oxovalerate + L-glutamate  (intracellular)
   Genes: MRGA423_13745

3. L-Leucine:2-oxoglutarate aminotransferase (MNXR31792_i), EC 2.6.1.42, 2.6.1.6, 2.6.1.67
   4-methyl-2-oxopentanoate + L-glutamate <=> L-leucine zwitterion + 2-oxoglutarate  (intracellular)
   Genes: MRGA423_13745

Genes: MRGA423_13745, MRGA423_02120